L-leucine degradation III in an organism or community that the file does not name
Subsystem of C_symbiosum (DriesClose/Validation-PaRMMoSaHN), a genome-scale metabolic model of an organism or community that the file does not name. It holds 21 reactions and 7 genes.

1. Ethanol:NAD+ oxidoreductase, EC 1.1.1.1
   NAD + Ethanol <-> H+ + NADH + Acetaldehyde  (cytosol)
   Genes: NOEMGP_11310 or NOEMGP_12930

2. Glycerol:NAD+ oxidoreductase, EC 1.1.1.1
   NAD + Glycerol <-> H+ + NADH + D-Glyceraldehyde  (cytosol)
   Genes: NOEMGP_00940 or NOEMGP_11310 or NOEMGP_12930

3. L-Leucine:2-oxoglutarate aminotransferase, EC 2.6.1.42
   2-Oxoglutarate + L-Leucine <-> L-Glutamate + 4MOP  (cytosol)
   Genes: NOEMGP_12645

4. L-Valine:2-oxoglutarate aminotransferase, EC 2.6.1.42
   2-Oxoglutarate + L-Valine <-> L-Glutamate + 3-Methyl-2-oxobutanoate  (cytosol)
   Genes: NOEMGP_12645

5. L-Isoleucine:2-oxoglutarate aminotransferase, EC 2.6.1.42
   2-Oxoglutarate + L-Isoleucine <-> L-Glutamate + 3MOP  (cytosol)
   Genes: NOEMGP_12645

6. (3S)-3-Methyl-2-oxopentanoate carboxy-lyase, EC 4.1.1.72
   H+ + 3MOP -> CO2 + 2-Methylbutanal  (cytosol)

7. Retinol:NAD+ oxidoreductase, EC 1.1.1.1
   NAD + Retinol <-> H+ + NADH + Retinal  (cytosol)
   Genes: NOEMGP_11310 or NOEMGP_12930

8. Propane-1,3-diol:NAD+ 1-oxidoreductase, EC 1.1.1.1
   H+ + NADH + Propanal <-> NAD + Optal  (cytosol)
   Genes: NOEMGP_07960 or NOEMGP_11310 or NOEMGP_12930 or NOEMGP_14250 or NOEMGP_14885

9. Phenylethylalcohol:NAD+ oxidoreductase, EC 1.1.1.1
   NAD + 2-phenylethanol <-> H+ + NADH + alpha-Tolualdehyde  (cytosol)
   Genes: NOEMGP_11310 or NOEMGP_12930

10. 4-Hydroxyphenylethanol:NAD+ oxidoreductase, EC 1.1.1.1
   NAD + Tyrosol <-> H+ + NADH + 4-Hydroxyphenylacetaldehyde  (cytosol)
   Genes: NOEMGP_11310 or NOEMGP_12930

11. rxn03282, EC 1.1.1.1
   NAD + 5beta-Cholestane-3alpha,7alpha,26-triol <-> H+ + NADH + 3alpha,7alpha-Dihydroxy-5beta-cholestan-26-al  (cytosol)
   Genes: NOEMGP_11310 or NOEMGP_12930

12. 3,4-Dihydroxyphenylethyleneglycol:NAD+ oxidoreductase, EC 1.1.1.1
   NAD + 3,4-Dihydroxyphenylethyleneglycol <-> H+ + NADH + 3,4-Dihydroxymandelaldehyde  (cytosol)
   Genes: NOEMGP_11310 or NOEMGP_12930

13. 3-Methylbutanol:NAD(P) oxidoreductase, EC 1.1.1.1
   NAD + Isoamyl alcohol <-> H+ + NADH + 3-Methylbutanal  (cytosol)
   Genes: NOEMGP_11310 or NOEMGP_12930

14. 1-hydroxymethylnaphthalene:NAD+ oxidoreductase, EC 1.1.1.1
   NAD + 1-Naphthalenemethanol <-> H+ + NADH + 1-Naphthaldehyde  (cytosol)
   Genes: NOEMGP_11310 or NOEMGP_12930

15. (2-naphthyl)methanol:NAD+ oxidoreductase, EC 1.1.1.1
   NAD + (2-Naphthyl)methanol <-> H+ + NADH + 2-Naphthaldehyde  (cytosol)
   Genes: NOEMGP_11310 or NOEMGP_12930

16. Trichloroethanol:NAD+ oxidoreductase, EC 1.1.1.1
   H+ + NADH + Chloral hydrate -> H2O + NAD + Trichloroethanol  (cytosol)
   Genes: NOEMGP_11310 or NOEMGP_12930

17. alcophosphamide:NAD+ oxidoreductase, EC 1.1.1.1
   H+ + NADH + Aldophosphamide <-> NAD + Alcophosphamide  (cytosol)
   Genes: NOEMGP_11310 or NOEMGP_12930

18. 2-phenyl-1,3-propanediol monocarbamate:NAD+ oxidoreductase, EC 1.1.1.1
   NAD + 2-Phenyl-1,3-propanediol monocarbamate <-> H+ + NADH + 3-Carbamoyl-2-phenylpropionaldehyde  (cytosol)
   Genes: NOEMGP_11310 or NOEMGP_12930

19. 4-hydroxy-5-phenyltetrahydro-1,3-oxazin-2-one:NAD+ oxidoreductase, EC 1.1.1.1
   NAD + 4-Hydroxy-5-phenyltetrahydro-1,3-oxazin-2-one <-> H+ + NADH + 5-Phenyl-1,3-oxazinane-2,4-dione  (cytosol)
   Genes: NOEMGP_11310 or NOEMGP_12930

20. trans-3-Chloro-2-propene-1-ol:NAD+ oxidoreductase, EC 1.1.1.1
   NAD + trans-3-Chloro-2-propene-1-ol <-> H+ + NADH + 3-Chloroallyl aldehyde  (cytosol)
   Genes: NOEMGP_11310 or NOEMGP_12930

21. cis-3-Chloro-2-propene-1-ol:NAD+ oxidoreductase, EC 1.1.1.1
   NAD + cis-3-Chloro-2-propene-1-ol <-> H+ + NADH + cis-3-Chloroallyl aldehyde  (cytosol)
   Genes: NOEMGP_11310 or NOEMGP_12930